1496.5988.PATRIC.KEGGprot.bhi (csbl/cdifficile_diet_interactions): Reactions with no subsystem
Organism: an organism or community that the file does not name
108 reactions and 184 genes.
Gene identifiers with a prefix, such as cdf:CD630_01150, appear to be sequence matches in KEGG and can belong to other species.

1. 2-oxoglutarate synthase, EC 1.2.7.3
   CO2 + Succinyl-CoA + Reducedferredoxin + H+ ⇌ CoA + 2-Oxoglutarate + Oxidizedferredoxin  (cytosol)
   Genes: cdf:CD630_01150 or cdf:CD630_01170 or cdf:CD630_21970 or cdf:CD630_21980 or cdf:CD630_01160 or pdc:CDIF630_02672 or pdc:CDIF630_02431 or pdc:CDIF630_02670 or pdc:CDIF630_02671 or cdf:CD630_01180 or pdc:CDIF630_02669 or pfu:PF1771 or cdf:CD630_21991

2. ATP:adenylylsulfate 3'-phosphotransferase, EC 2.7.1.25
   Adenylylselenate + ATP ⇌ 3'-Phosphoadenylylselenate + ADP + H+  (cytosol)
   Genes: cace:CACET_c13400 or dvn:HQ394_03370 or azz:DEW08_13305 or age:AA314_06455 or siw:GH266_22410

3. Hydrogen Sulfide Nadp Oxidoreductase
   NADP + H2S + 3 H2O ⇌ NADPH + Sulfite + 5 H+  (cytosol)
   Genes: cdf:CD630_22310 or tsh:Tsac_1655 or cdf:CD630_22330 or cdf:CD630_22320

4. O3-Acetyl-L-serine acetate-lyase (adding hydrogen sulfide), EC 2.5.1.47, 2.5.1.49
   H2S2O3 + O-Acetyl-L-serine + trdrd ⇌ trdox + Acetate + H+ + Sulfite + L-Cysteine  (cytosol)
   Genes: cdf:CD630_16650 or cdf:CD630_18250 or cdf:CD630_15940 or pfla:Pflav_073950

5. Citrate Oxaloacetate-Lyase (Forming Acetate From The Pro-S Carboxymethyl Group Of Citrate), EC 4.1.3.6
   Citrate ⇌ Acetate + Oxaloacetate  (cytosol)
   Genes: rhb:NY08_5174

6. Protein biosynthesis
   0.5 L-Isoleucine + 0.5 L-Leucine + 0.05 L-Tryptophan + 0.5 L-Valine + 0.5 L-Alanine + 0.25 L-Arginine + 0.5 L-Asparagine + 0.5 L-Aspartate + 0.05 L-Cysteine + 0.25 L-Glutamine + 0.5 L-Glutamate + 0.5 Glycine + 0.05 L-Histidine + 0.5 L-Lysine + 0.25 L-Methionine + 0.5 L-Phenylalanine + 0.25 L-Proline + 0.5 L-Serine + 0.5 L-Threonine + 0.25 L-Tyrosine + H2O + 20 ATP → Protein biosynthesis + 20 ADP + 20 Phosphate  (cytosol)

7. Biomass Reaction
   0.4 Protein biosynthesis + 0.15 RNA transcription + 0.05 DNA replication + 0.05 Lipid + 0.2 Cell Wall polymer + 0.2 Cofactor Pool + 20 H2O + 20 ATP → Biomass + 20 ADP + 20 Phosphate  (cytosol)

8. thiazole phosphate synthesis
   ATP + L-Tyrosine + L-Cysteine + 1-deoxy-D-xylulose5-phosphate → 4-Hydroxy-benzylalcohol + H2O + CO2 + PPi + AMP + L-Alanine + 2 H+ + 4-Methyl-5--2-phosphoethyl-thiazole  (cytosol)

9. N-Acetylmuramoyl-Ala amidohydrolase, EC 3.5.1.28
   N-Acetylmuramoyl-Ala + H2O ⇌ N-Acetyl-D-muramoate + L-Alanine  (cytosol)
   Genes: eat:EAT1b_2208 or carg:RSJ17_10895 or cdc:CD196_2625 or phx:KGNDJEFE_00736 or cdf:CD630_07840 or cdf:CD630_35630 or pdc:CDIF630_02416 or aur:HMPREF9243_1865 or cdf:CD630_27840 or ctyk:CTK_C04620 or ccoh:SAMEA4530647_1857 or cpo:COPRO5265_1143 or cbk:CLL_A3205 or cdc:CD196_1488 or roc:HF520_02550 or cdf:CD630_01060 or hmo:HM1_2867 or aqt:FN924_06715 or cno:NT01CX_2157 or fpf:DCC35_18615 or pdc:CDIF630_03024 or bacq:DOE78_23035 or cdrk:B9W14_18950 or pih:UB51_12305 or cbol:CGC65_22710 or csq:CSCA_5254 or pdc:CDIF630_03047 or ctyk:CTK_C04630 or dsy:DSY2648 or tfr:BR63_12665 or agd:FRZ59_04470 or cdf:CD630_18980

10. 4-hydroxy-benzyl-alcohol dehydrogenase
   4-Hydroxy-benzylalcohol + NAD ⇌ NADH + H+ + p-Hydroxybenzaldehyde  (cytosol)

11. Pled, EC 2.7.7.65
   2 GTP ⇌ cdiGMP + 2 PPi + 2 H+  (cytosol)
   Genes: emt:CPZ25_011810 or cthd:CDO33_10005 or mzi:HWN40_06070 or nap:C3L23_00405 or taf:THA_710 or ptn:PTRA_a3180 or wen:wHa_01880 or ahs:AHALO_2094 or gtl:EP073_00665 or mbu:Mbur_1899 or pdc:CDIF630_00650 or hebr:AEBR_0662 or acp:A2cp1_2397 or mgm:Mmc1_2943 or ddf:DEFDS_0740 or gpa:GPA_18190 or clj:CLJU_c28290 or pseg:D3H65_14115 or aell:AELL_1564 or orm:HTY61_05640 or sul:SYO3AOP1_1477 or kst:KSMBR1_1896 or cpaf:C6V80_04745 or mev:Metev_1159 or aar:Acear_0873 or dei:C4375_17490 or jal:BZG29_19220 or ome:OLMES_3581 or mmaz:MmTuc01_3093 or nap:C3L23_05350 or pht:BLM14_10260 or mfz:AOB57_012800 or mpz:Marpi_0688 or csq:CSCA_1944 or brn:D1F64_13535 or pcar:PC2016_2763 or mls:MSLAZ_1145 or mac:MA_2445 or mpy:Mpsy_3013 or mbu:Mbur_2108 or alp:LPB137_07020 or tjr:TherJR_1765 or mpli:E1742_00420 or afl:Aflv_1936 or ful:C4N20_05215

12. Phosphodiesterase (Misleading), EC 3.1.4.52
   H2O + cdiGMP ⇌ 5'-Phosphoguanylyl(3'->5')guanosine + H+  (cytosol)
   Genes: kna:B0W47_00965 or ksc:CD178_02739 or esc:Entcl_0775 or cko:CKO_00437 or pzu:PHZ_c0552 or vcx:VAA049_1151 or vas:GT360_09370 or enr:H650_10540

13. 6-Phospho-Beta-D-Glucosyl-(1->4)-D-Glucose 6-Phosphoglucohydrolase, EC 3.2.1.86
   cellobiose 6-phoshate + H2O ⇌ beta-D-Glucose + beta-D-Glucose 6-phosphate  (cytosol)
   Genes: cdf:CD630_31150 or cdf:CD630_03890 or cdc:CD196_2927 or cdf:CD630_30960 or cdf:CD630_30950 or cdf:CD630_08180 or cdc:CD196_2871 or cdf:CD630_28820 or cdf:CD630_31240

14. Methanol Hydrogen Peroxide Oxidoreductase, EC 1.11.1.21, 1.11.1.6, 1.11.1.7
   Methanol + H2O2 → Formaldehyde + 2 H2O  (cytosol)
   Genes: rsa:RSal33209_0845

15. [enzyme]-S-sulfanylcysteine:tRNA-uridine sulfurtransferase(ATP-hydrolysing), EC 2.8.1.4
   tRNA uridine + C15812 + ATP ⇌ tRNA containing s2U + AMP + C15811 + PPi  (cytosol)
   Genes: rxy:Rxyl_1354 or pdc:CDIF630_01434

16. rxn03282, EC 1.1.1.1
   5beta-Cholestane-3alpha,7alpha,26-triol + NAD ⇌ 3alpha,7alpha-Dihydroxy-5beta-cholestan-26-al + NADH + H+  (cytosol)
   Genes: pfu:PF0075 or toc:Toce_0214

17. 3alpha,7alpha-Dihydroxy-5beta-cholestan-26-al:NAD+ oxidoreductase, EC 1.2.1.3
   H2O + NAD + 3alpha,7alpha-Dihydroxy-5beta-cholestan-26-al ⇌ 3alpha,7alpha-Dihydroxy-5beta-cholestanate + NADH + 2 H+  (cytosol)
   Genes: cdf:CD630_22060

18. Monocarboxylic acid amide amidohydrolase, EC 3.5.1.4
   Monocarboxylic acid amide + H2O ⇌ NH3 + Carboxylic acid  (cytosol)
   Genes: fbt:D770_25305 or lagg:B0E33_10030 or vei:Veis_0353

19. Cyanoglycoside glucohydrolase, EC 3.2.1.21
   Cyanoglycoside + H2O ⇌ Cyanohydrin + D-Glucose  (cytosol)
   Genes: noa:BKM31_32915 or now:GBF35_11770

20. B-Galactosidase, EC 3.2.1.108, 3.2.1.23
   Galactose + D-Glucose → LACT + H2O  (cytosol)
   Genes: mbas:ALGA_0699

21. Udp Glucose Nad 6 Oxidoreductase
   UDP-glucose + H2O + NAD → UDPglucuronate + NADH + 4 H+  (cytosol)
   Genes: cdf:CD630_27710

22. Purine-Nucleoside:Phosphate Ribosyltransferase, EC 2.4.2.1
   Purine + Ribose 1-phosphate → Nebularine + Phosphate  (cytosol)
   Genes: cdc:CD196_1084 or ols:Olsu_1422

23. NADH:(quinone-acceptor) oxidoreductase, EC 1.6.5.2
   Vitamin K + NADH + H+ ⇌ Reduced Vitamin K + NAD  (cytosol)
   Genes: dwd:DSCW_49790 or bbp:BBPR_1114 or mhi:Mhar_2273 or rpj:N234_36945 or cdc:CD196_1330 or cdf:CD630_08100 or dto:TOL2_C35980 or dat:HRM2_16600

24. Dihydrolipoamide Dehydrogenase, EC 1.8.1.4
   NAD + Dihydrolipoamide ⇌ NADH + H+ + Lipoamide  (cytosol)
   Genes: cdf:CD630_07230 or cdc:CD196_0040

25. PYRUVATEDECARB-RXN, EC 1.2.4.1
   Lipoamide + Pyruvate + H+ → S-Acetyldihydrolipoamide + CO2  (cytosol)
   Genes: lhf:JCM16775_0837 or lgo:JCM16774_1759

26. 3-Methyl-2-Oxobutanoate:Lipoamide Oxidoreductase(Decarboxylating And Acceptor-2-Methylpropanoylating), EC 1.2.4.4
   H+ + 3-Methyl-2-oxobutanoate + Lipoamide → S-(2-Methylpropionyl)-dihydrolipoamide + CO2  (cytosol)
   Genes: vbs:EGM51_15505

27. 2-oxoisovalerate dehydrogenase, putative / 3-methyl-2-oxobutanoate dehydrogenase, putative / branched-chain alpha-keto acid dehydrogenase E1 alpha subunit, putative, EC 1.2.4.4
   2-Oxo-3-methylvalerate + H+ + Lipoamide ⇌ S-(2-Methylbutanoyl)-dihydrolipoamide + CO2  (cytosol)
   Genes: vbs:EGM51_15505

28. precorrin-6Y C5,15-methyltransferase (decarboxylating), EC 2.1.1.132
   Cobalt-precorrin 6B + 2 S-Adenosyl-L-methionine ⇌ Cobalt-precorrin 8 + CO2 + 2 S-Adenosyl-homocysteine + H+  (cytosol)
   Genes: cdc:CD196_3204 or mfs:MFS40622_0928 or cdf:CD630_34270

29. Sterol Nadph Oxygen Oxidoreductase 14 Methyl Cleaving
   2 Obtusifoliol + 2 NADPH + 3 O2 → 2 delta8,14 -Sterol + 2 H2O + 2 NADP + 2 Formate + 4 H+  (cytosol)
   Genes: mmob:F6R98_20975

30. Lanosterol Nadph Oxygen Oxidoreductase 14 Methyl Cleaving
   2 Lanosterol + 2 NADPH + 3 O2 → 2 4,4-Dimethyl-5alpha-cholesta-8,14,24-trien-3beta-ol + 2 H2O + 2 NADP + 2 Formate + 4 H+  (cytosol)
   Genes: mmob:F6R98_20975

31. (S)-2-Aceto-2-hydroxybutanoate pyruvate-lyase (carboxylating), EC 2.2.1.6
   2-Hydroxyethyl-ThPP + 2-Oxobutyrate ⇌ TPP + 2-Aceto-2-hydroxybutanoate  (cytosol)
   Genes: cdf:CD630_15660

32. 2-Acetolactate pyruvate-lyase (carboxylating), EC 2.2.1.6
   Pyruvate + 2-Hydroxyethyl-ThPP ⇌ TPP + ALCTT  (cytosol)
   Genes: cdf:CD630_15660

33. CTP:tRNA cytidylyltransferase, EC 2.7.7.72
   tRNA with a 3' cytidine + CTP ⇌ tRNA with a 3' CC + PPi + H+  (cytosol)
   Genes: taci:TDSAC_1224 or carg:RSJ17_11065 or cdf:CD630_24660

34. ATP:tRNA adenylyltransferase, EC 2.7.7.72
   tRNA with a 3' CC + ATP ⇌ tRNA with a 3' CCA end + PPi + H+  (cytosol)
   Genes: taci:TDSAC_1224 or carg:RSJ17_11065 or cdf:CD630_24660

35. UDP-N-acetyl-D-glucosamine:protein-O-beta-N-acetyl-D-glucosaminyl transferase, EC 2.4.1.255
   [Protein]-L-serine + UDP-N-acetylglucosamine ⇌ [Protein]-3-O-(N-acetyl-D-glucosaminyl)-L-serine + UDP  (cytosol)
   Genes: aba:Acid345_4728

36. ATP:N-acetyl-D-glucosamine 1-phosphotransferase, EC 2.7.1.162
   N-Acetyl-beta-D-glucosamine + ATP ⇌ 2-acetamido-2-deoxy-1-O-phosphonato-alpha-D-glucopyranose + ADP + H+  (cytosol)
   Genes: rtr:RTCIAT899_CH00165 or mro:MROS_1678

37. 4-(phosphonooxy)threonine:NAD oxidoreductase, EC 1.1.1.262
   NAD + 4-(Phosphonooxy)-threonine → NADH + CO2 + 3-Amino-2-oxopropyl phosphate  (cytosol)
   Genes: rhj:HZY79_12550

38. Atp:L-Selenomethione S-Adenosyltransferase, EC 2.5.1.6
   H2O + ATP + Selenomethionine ⇌ Se-Adenosylselenomethionine + Phosphate + PPi + H+  (cytosol)
   Genes: cdf:CD630_01300

39. 3'(2'),5'-BISPHOSPHATE-NUCLEOTIDASE-RXN, EC 3.1.3.7
   H2O + Adenosine 3-5-bisphosphate → Phosphate + AMP  (cytosol)
   Genes: dal:Dalk_2742 or oho:Oweho_1258 or pdf:CD630DERM_13110 or txy:Thexy_1257 or kst:KSMBR1_2007

40. (5-L-Glutamyl)-Peptide:Se-Methylselenocysteine 5-Glutamyltransferase, EC 2.3.2.2
   Se-Methylselenocysteine + (5-L-Glutamyl)-peptide ⇌ 5-L-Glutamyl-Se-methylselenocysteine + Peptide  (cytosol)
   Genes: cdf:CD630_15340

41. gamma-glutamyltranspeptidase family protein, EC 2.3.2.2
   Leukotriene C4 + H2O ⇌ LTD4 + 2-Aminoglutaric acid  (cytosol)
   Genes: cdf:CD630_15340

42. Gamma Glutamyl Beta Aminopropiononitrile Amidohydrolase
   2-Aminoglutaric acid + H+ + L-3-Cyanoalanine → gamma-Glutamyl-3-aminopropiononitrile + H2O + CO2  (cytosol)
   Genes: cdf:CD630_15340

43. dTDPglucose 4-epimerase, EC 5.1.3.2
   dTDPglucose ⇌ dTDP-galactose  (cytosol)
   Genes: cdc:CD196_2555

44. tRNA-guanine:queuine tRNA-ribosyltransferase, EC 2.4.2.29
   Base Q + tRNA guanine ⇌ tRNA queuine + Guanine  (cytosol)
   Genes: psf:PSE_3210 or cdf:CD630_28020

45. Histidinol dehydrogenase, EC 1.1.1.23
   H2O + 2 NAD + L-Histidinol ⇌ 2 NADH + 3 H+ + L-Histidine  (cytosol)
   Genes: cdf:CD630_15820

46. 2-Propyn-1-al:NAD+ oxidoreductase, EC 1.2.1.3
   2-Propyn-1-al + H2O + NAD ⇌ Propynoate + NADH + 2 H+  (cytosol)
   Genes: cdf:CD630_22060

47. Nicotinate Nucleotide Pyrophosphate Phosphoribosyltransferase Carboxylating
   H+ + 5 PRPP + 3 Quinolinate → 6 PPi + 13 CO + 3 Nicotinate ribonucleotide  (cytosol)
   Genes: pdc:CDIF630_02610

48. acetyl-CoA:corrinoid protein O-acetyltransferase, EC 2.3.1.169
   Corrinoid + Acetyl-CoA + 2 H+ ⇌ Methylcorrinoid + CoA + CO  (cytosol)
   Genes: cdf:CD630_07280

49. Fructokinase, EC 2.7.1.1, 2.7.1.4
   ATP + D-Fructose ⇌ ADP + H+ + D-fructose-6-phosphate  (cytosol)
   Genes: cdf:CD630_18060

50. Diphthine:ammonia ligase (ADP-forming), EC 6.3.1.14, 6.3.2.22
   Diphthine + ATP + NH3 ⇌ Diphthamide + ADP + Phosphate + H+  (cytosol)
   Genes: pdc:CDIF630_01578

51. UDP-glucose:ditrans,octacis-undecaprenyl-phosphate glucose phosphotransferase, EC 2.7.8.31
   (2Z,6Z,10Z,14Z,18Z,22Z,26Z,30Z,34E,38E)-3,7,11,15,19,23,27,31,35,39,43-undecamethyltetratetraconta-2,6,10,14,18,22,26,30,34,38,42-undecaen-1-yl phosphate + UDP-glucose ⇌ alpha-D-Glucopyranosyl-diphospho-ditrans,octacis-undecaprenol + UMP  (cytosol)
   Genes: pbor:BSF38_00473

52. Se-Adenosylselenohomocysteine hydrolase, EC 3.3.1.1
   Se-Adenosylselenohomocysteine + H2O ⇌ Selenohomocysteine + Adenosine  (cytosol)
   Genes: prg:RB151_009590

53. Aconitate Hydratase, Glyoxysome, EC 4.2.1.3
   Citrate ⇌ Isocitrate  (cytosol)
   Genes: cdf:CD630_08330

54. protoporphyrinogen oxidase (anaerobic), EC 1.3.3.4
   3 Fumarate + ProtoporphyrinogenIX ⇌ 3 Succinate + Protoporphyrin  (cytosol)

55. Protoporphyrinogen oxidase, EC 1.3.3.4
   3 O2 + 6 H+ + ProtoporphyrinogenIX ⇌ 6 H2O + Protoporphyrin  (cytosol)

56. CDP-Diacylglycerol pyrophostatase (n-C16:0), EC 3.6.1.26
   CDP-1,2-dihexadecanoylglycerol + H2O ⇌ 1,2-dihexadecanoyl-sn-glycerol 3-phosphate + CMP + H+  (cytosol)

57. Phospholipase A1 (phosphatidate, n-C16:0) (periplasm), EC 3.1.1.32
   H2O + 1,2-dihexadecanoyl-sn-glycerol 3-phosphate ⇌ 2-hexadecanoyl-sn-glycerol 3-phosphate + H+ + Palmitate  (cytosol)

58. Lysophospholipase L2 (2-acylglycerophosphotidate, n-C16:0), EC 3.1.1.5
   H2O + 2-hexadecanoyl-sn-glycerol 3-phosphate ⇌ 2 H+ + Glycerol-3-phosphate + Palmitate  (cytosol)

59. Lysophospholipase L2 (2-acylglycerophosphotidate, n-C18:0), EC 3.1.1.5
   2-octadecanoyl-sn-glycerol 3-phosphate + H2O ⇌ 2 H+ + Glycerol-3-phosphate + ocdca  (cytosol)

60. Phosphatidylglycerol synthase (n-C16:0), EC 2.7.8.5
   Glycerol-3-phosphate + CDP-1,2-dihexadecanoylglycerol ⇌ CMP + Phosphatidylglycerophosphate dihexadecanoyl  (cytosol)

61. Lipid composition
   0.005 Phosphatidylglycerophosphate ditetradecanoyl + 0.005 Phosphatidylglycerophosphate dihexadecanoyl + 0.005 Phosphatidylglycerol dioctadecanoyl + 0.005 Diglucosyl-1,2 dipalmitoylglycerol + 0.005 Diglucosyl-1,2 dimyristoylglycerol + 0.005 Monoglucosyl-1,2 dipalmitoylglycerol + 0.005 Monoglucosyl-1,2 dimyristoylglycerol → Lipid  (cytosol)

62. Lysophospholipase L2 (2-acylglycerophosphotidate, n-C14:0), EC 3.1.1.5
   H2O + 2-tetradecanoyl-sn-glycerol 3-phosphate ⇌ 2 H+ + Glycerol-3-phosphate + Myristic acid  (cytosol)

63. Phosphatidylglycerol synthase (n-C14:0), EC 2.7.8.5
   Glycerol-3-phosphate + CDP-1,2-ditetradecanoylglycerol ⇌ CMP + Phosphatidylglycerophosphate ditetradecanoyl  (cytosol)

64. Phospholipase A1 (phosphatidate, n-C14:0) (periplasm), EC 3.1.1.32
   H2O + 1,2-ditetradecanoyl-sn-glycerol 3-phosphate ⇌ 2-tetradecanoyl-sn-glycerol 3-phosphate + H+ + Myristic acid  (cytosol)

65. Phospholipase A1 (phosphatidate, n-C18:0) (periplasm), EC 3.1.1.32
   1,2-dioctadecanoyl-sn-glycerol 3-phosphate + H2O ⇌ H+ + ocdca + 2-octadecanoyl-sn-glycerol 3-phosphate  (cytosol)

66. diacylglycerol kinase (n-C16:0), EC 2.7.1.107
   1,2-Diacyl-sn-glycerol dihexadecanoyl + ATP ⇌ ADP + 1,2-dihexadecanoyl-sn-glycerol 3-phosphate  (cytosol)

67. Teichoic acid biosynthesis
   N-Acetyl-beta-D-mannosaminyl-1,4-N-acetyl-D- glucosaminyldiphosphoundecaprenol + CDPglycerol → Teichoic acid + CMP  (cytosol)

68. Gram positive cell wall biosynthesis
   1.5 generic peptidoglycan (mass) + 0.05 Teichoic acid → Cell Wall polymer  (cytosol)

69. 4-Hydroxybenzoate,Nad(P)H:Oxygen Oxidoreductase (1-Hydroxylating, Decarboxylating), EC 1.14.13.64
   NADH-P-OR-NOP + O2 + 2 H+ + 4-Hydroxybenzoate ⇌ NAD(P)+ + H2O + CO2 + Quinol  (cytosol)

70. 4-Aminobenzoate Hydroxylase, EC 1.14.13.27
   O2 + 2 H+ + ABEE + NADH-P-OR-NOP ⇌ p-Aminophenol + H2O + CO2 + NAD(P)+  (cytosol)

71. RNA transcription
   0.5 CTP + 0.5 UTP + 2 ATP + 0.5 GTP + H2O → RNA transcription + 2 ADP + 2 Phosphate + PPi  (cytosol)

72. Sodium Pump, EC 3.6.3.9, 7.2.2.l
   2 K+ [extracellular] + H2O [extracellular] + ATP [cytosol] + 3 Na+ [extracellular] ⇌ ADP [cytosol] + Phosphate [cytosol] + H+ [cytosol] + 2 K+ [cytosol] + 3 Na+ [cytosol]

73. diacylglycerol kinase (n-C14:0), EC 2.7.1.107
   1,2-Diacyl-sn-glycerol ditetradecanoyl + ATP ⇌ 1,2-ditetradecanoyl-sn-glycerol 3-phosphate + ADP  (cytosol)

74. CDP-Diacylglycerol pyrophostatase (n-C14:0), EC 3.6.1.26
   CDP-1,2-ditetradecanoylglycerol + H2O ⇌ CMP + H+ + 1,2-ditetradecanoyl-sn-glycerol 3-phosphate  (cytosol)

75. DNA replication
   dATP + 0.5 dCTP + TTP + 0.5 dGTP + 4 ATP + H2O → DNA replication + 4 ADP + 4 Phosphate + PPi  (cytosol)

76. 4-amino-2-methyl-5-phosphomethylpyrimidine synthetase
   H2O + AIR → 2 Formate + 4 H+ + 4-Amino-5-phosphomethyl-2-methylpyrimidine  (cytosol)

77. Peptidoglycan synthesis
   Undecaprenyl-diphospho-N-acetylmuramoyl-(N-acetylglucosamine)-L-alanyl-gamma-D-glutamyl-L-lysyl-D-alanyl-D-alanine + Undecaprenyl-diphospho-N-acetylmuramoyl--N-acetylglucosamine-L-ala-D-glu-meso-2-6-diaminopimeloyl-D-ala-D-ala + 4 ATP + H2O → generic peptidoglycan (mass) + Bactoprenyl diphosphate + 0.5 D-Alanine + 4 ADP + 4 Phosphate  (cytosol)

78. rxn47121_c
   UTP + Deoxyadenosine ⇌ UDP + H+ + dAMP  (cytosol)

79. palmitoyl-UDP-glucosyltransferase (monoglucosyl)
   UDP-glucose + 1,2-Diacyl-sn-glycerol dihexadecanoyl ⇌ UDP + Monoglucosyl-1,2 dipalmitoylglycerol  (cytosol)

80. palmitoyl-UDP-glucosyltransferase (diglucosyl)
   Monoglucosyl-1,2 dipalmitoylglycerol + UDP-glucose ⇌ Diglucosyl-1,2 dipalmitoylglycerol + UDP  (cytosol)

81. Deoxycytidine kinase, EC 2.7.1.74
   ATP + Deoxycytidine → H+ + dCMP + dGDP  (cytosol)

82. alcohol dehydrogenase [NAD(P)+], EC 1.1.1.71
   NADP + H+ + Fenchyl alcohol ⇌ NADPH + (R)-(+)-Citronellal  (cytosol)

83. Aldehyde Dehydrogenase [Nad(P)+], EC 1.2.1.5
   (R)-(+)-Citronellal + H2O + NAD ⇌ Decanoate + NADH  (cytosol)

84. myristoyl-UDP-glucosyltransferase (monoglucosyl)
   UDP-glucose + 1,2-Diacyl-sn-glycerol ditetradecanoyl ⇌ UDP + Monoglucosyl-1,2 dimyristoylglycerol  (cytosol)

85. myristoyl-UDP-glucosyltransferase (diglucosyl)
   Monoglucosyl-1,2 dimyristoylglycerol + UDP-glucose ⇌ Diglucosyl-1,2 dimyristoylglycerol + UDP  (cytosol)

86. Fatty acid oxidation (double bond on odd num. carbon), peroxisomal
   Hexadecenoyl-CoA + 7 H2O + 7 NAD + 6 O2 + 7 CoA ⇌ 7 NADH + 8 Acetyl-CoA + 6 H2O2 + 8 H+  (cytosol)

87. Acetyl-Coa Carboxylase (Biotin-Dependent), EC 6.4.1.2
   Carboxybiotin-carboxyl-carrier protein + Acetyl-CoA ⇌ Holo-[carboxylase] + Malonyl-CoA  (cytosol)
   Genes: cdf:CD630_19360 or cdf:CD630_19370

88. B-Ketoacyl Synthetase (Octadecanoate)
   16 NADPH + Acetyl-CoA + 23 H+ + 8 Malonyl-CoA → 7 H2O + 16 NADP + 9 CoA + 8 CO2 + ocdca  (cytosol)

89. fatty acid synthase (n-C10:0)
   octanoate + 2 NADPH + 3 H+ + Malonyl-CoA → H2O + 2 NADP + CoA + CO2 + Decanoate  (cytosol)

90. b-ketoacyl synthetase (n-C14:0)
   12 NADPH + Acetyl-CoA + 17 H+ + 6 Malonyl-CoA → Myristic acid + 5 H2O + 12 NADP + 7 CoA + 6 CO2  (cytosol)

91. fatty acid synthase (n-C8:0), lumped reaction
   6 NADPH + Acetyl-CoA + 8 H+ + 3 Malonyl-CoA → 2 H2O + 6 NADP + 4 CoA + 3 CO2 + octanoate  (cytosol)

92. b-ketoacyl synthetase (n-C16:1)
   13 NADPH + Acetyl-CoA + 19 H+ + 7 Malonyl-CoA ⇌ 6 H2O + 13 NADP + 8 CoA + 7 CO2 + hexadecenoate  (cytosol)

93. Fatty acid oxidation (n-C16:1)
   hexadecenoate + 7 H2O + ATP + 7 NAD + 8 CoA + 6 FAD ⇌ 7 NADH + PPi + AMP + 8 Acetyl-CoA + 8 H+ + 6 FADH2  (cytosol)

94. Cofactor Pool
   0.005 Ca2+ + 0.005 K+ + 0.005 BIOT + 0.005 PAN + 0.005 Pyridoxol + 0.005 Folate + 0.005 Nicotinamide + 0.005 ABEE + 0.005 Riboflavin + 0.005 Thiamin + 0.005 Co2+ + 0.005 Mn2+ + 0.005 Mg + 0.005 Na+ + 0.005 Fe2+ + 0.005 Cl- + 0.005 Acetyl-CoA + 0.0005 CoA + 0.0005 FAD + 0.005 NAD + 0.005 NADH + 0.005 NADP + 0.005 NADPH + 0.005 ATP + 0.005 ADP + 0.5 Phosphate + 0.005 PPi + 0.005 GTP + 0.005 GDP → Cofactor Pool  (cytosol)

95. B-Ketoacyl Synthetase (Palmitate, N-C16:0)
   14 NADPH + Acetyl-CoA + 20 H+ + 7 Malonyl-CoA → 6 H2O + 14 NADP + 8 CoA + 7 CO2 + Palmitate  (cytosol)

96. Fatty acid oxidation (double bond on odd num. carbon), peroxisomal
   Octadecenoyl-CoA + 8 H2O + 8 NAD + 7 O2 + 8 CoA ⇌ 8 NADH + 9 Acetyl-CoA + 7 H2O2 + 9 H+  (cytosol)

97. FA_Synth
   H2O + 7 ATP + 14 NADPH + 8 Acetyl-CoA + 6 H+ → 14 NADP + 7 ADP + 7 Phosphate + 8 CoA + Palmitate  (cytosol)

98. fatty-acid-CoA thioesterase (hexadecenoate)
   Hexadecenoyl-CoA + H2O ⇌ CoA + 2 H+ + hexadecenoate  (cytosol)

99. biotin carboxylase, EC 6.3.4.14
   ATP + H2CO3 + Holo-[carboxylase] ⇌ ADP + Phosphate + H+ + Carboxybiotin-carboxyl-carrier protein  (cytosol)
   Genes: cdf:CD630_19380

100. stearoyl-CoA desaturase (n-C18:0CoA -> n-C18:1CoA)
   NADPH + O2 + 2 H+ + strcoa ⇌ 2 H2O + NADP + Octadecenoyl-CoA  (cytosol)

101. Nitrite:(acceptor) oxidoreductase, EC 1.7.99.4
   2 Cytochrome c3+ + H2O + Nitrite ⇌ 2 Cytochrome c2+ + Nitrate + 3 H+  (cytosol)
   Genes: bkw:BkAM31D_01130

102. Cytochrome C Oxidase, EC 1.7.2.1, 1.9.3.1
   O2 + 4 H+ + 4 Cytochrome c2+ ⇌ 2 H2O + 4 Cytochrome c3+  (cytosol)
   Genes: hhy:Halhy_4875

103. RXN-11289
   Isopentenyldiphosphate + DMAPP + H2 ⇌ neryl diphosphate + PPi + 4 H+  (cytosol)

104. RXN-11280
   neryl diphosphate + 3 H+ ⇌ neryl cation + PPi  (cytosol)

105. RXN-11281
   neryl cation ⇌ alpha-terpinyl cation + H2  (cytosol)

106. RXN-11287
   alpha-terpinyl cation ⇌ (-)-beta-Phellandrene + H+  (cytosol)

107. cardiolipin synthase (periplasmic, n-C18:0)
   2 Phosphatidylglycerol dioctadecanoyl ⇌ cardiolipin tetraoctadecanoyl + Glycerol  (cytosol)

108. cardiolipin hydrolase (periplasm, n-C18:0)
   cardiolipin tetraoctadecanoyl + H2O ⇌ 1,2-dioctadecanoyl-sn-glycerol 3-phosphate + Phosphatidylglycerol dioctadecanoyl  (cytosol)

Genes: cdf:CD630_01150, cdf:CD630_01170, cdf:CD630_21970, cdf:CD630_21980, cdf:CD630_01160, pdc:CDIF630_02672, pdc:CDIF630_02431, pdc:CDIF630_02670, pdc:CDIF630_02671, cdf:CD630_01180, pdc:CDIF630_02669, pfu:PF1771, cdf:CD630_21991, cace:CACET_c13400, dvn:HQ394_03370, azz:DEW08_13305, age:AA314_06455, siw:GH266_22410, cdf:CD630_22310, tsh:Tsac_1655, cdf:CD630_22330, cdf:CD630_22320, eat:EAT1b_2208, carg:RSJ17_10895, cdc:CD196_2625, phx:KGNDJEFE_00736, cdf:CD630_07840, cdf:CD630_35630, pdc:CDIF630_02416, aur:HMPREF9243_1865, cdf:CD630_27840, ctyk:CTK_C04620, ccoh:SAMEA4530647_1857, cpo:COPRO5265_1143, cbk:CLL_A3205, cdc:CD196_1488, roc:HF520_02550, cdf:CD630_01060, hmo:HM1_2867, aqt:FN924_06715, cno:NT01CX_2157, fpf:DCC35_18615, pdc:CDIF630_03024, bacq:DOE78_23035, cdrk:B9W14_18950, pih:UB51_12305, cbol:CGC65_22710, csq:CSCA_5254, pdc:CDIF630_03047, ctyk:CTK_C04630, dsy:DSY2648, tfr:BR63_12665, agd:FRZ59_04470, cdf:CD630_18980, emt:CPZ25_011810, cthd:CDO33_10005, mzi:HWN40_06070, nap:C3L23_00405, taf:THA_710, ptn:PTRA_a3180, wen:wHa_01880, ahs:AHALO_2094, gtl:EP073_00665, mbu:Mbur_1899, pdc:CDIF630_00650, hebr:AEBR_0662, acp:A2cp1_2397, mgm:Mmc1_2943, ddf:DEFDS_0740, gpa:GPA_18190, clj:CLJU_c28290, pseg:D3H65_14115, aell:AELL_1564, orm:HTY61_05640, sul:SYO3AOP1_1477, kst:KSMBR1_1896, cpaf:C6V80_04745, mev:Metev_1159, aar:Acear_0873, dei:C4375_17490, jal:BZG29_19220, ome:OLMES_3581, mmaz:MmTuc01_3093, nap:C3L23_05350, pht:BLM14_10260, mfz:AOB57_012800, mpz:Marpi_0688, csq:CSCA_1944, brn:D1F64_13535, pcar:PC2016_2763, mls:MSLAZ_1145, mac:MA_2445, mpy:Mpsy_3013, mbu:Mbur_2108, alp:LPB137_07020, tjr:TherJR_1765, mpli:E1742_00420, afl:Aflv_1936, ful:C4N20_05215, lhf:JCM16775_0837, lgo:JCM16774_1759, cdf:CD630_31150, cdf:CD630_03890, cdc:CD196_2927, cdf:CD630_30960, cdf:CD630_30950, cdf:CD630_08180, cdc:CD196_2871, cdf:CD630_28820, cdf:CD630_31240, rsa:RSal33209_0845, bkw:BkAM31D_01130, kna:B0W47_00965, ksc:CD178_02739, esc:Entcl_0775, cko:CKO_00437, pzu:PHZ_c0552, vcx:VAA049_1151, vas:GT360_09370, enr:H650_10540, rxy:Rxyl_1354, pdc:CDIF630_01434, hhy:Halhy_4875, pfu:PF0075, toc:Toce_0214, fbt:D770_25305, lagg:B0E33_10030, vei:Veis_0353, noa:BKM31_32915, now:GBF35_11770, cdf:CD630_27710, cdc:CD196_1084, ols:Olsu_1422, cdf:CD630_16650, cdf:CD630_18250, cdf:CD630_15940, pfla:Pflav_073950, dwd:DSCW_49790, bbp:BBPR_1114, mhi:Mhar_2273, rpj:N234_36945, cdc:CD196_1330, cdf:CD630_08100, dto:TOL2_C35980, dat:HRM2_16600, cdf:CD630_19360, cdf:CD630_19370, cdf:CD630_19380, cdf:CD630_07230, cdc:CD196_0040, cdc:CD196_3204, mfs:MFS40622_0928, cdf:CD630_34270, mmob:F6R98_20975, cdf:CD630_15660, taci:TDSAC_1224, carg:RSJ17_11065, cdf:CD630_24660, aba:Acid345_4728, rtr:RTCIAT899_CH00165, mro:MROS_1678, rhj:HZY79_12550, cdf:CD630_01300, dal:Dalk_2742, oho:Oweho_1258, pdf:CD630DERM_13110, txy:Thexy_1257, kst:KSMBR1_2007, cdf:CD630_07280, cdf:CD630_15340, vbs:EGM51_15505, cdc:CD196_2555, psf:PSE_3210, cdf:CD630_28020, cdf:CD630_15820, mbas:ALGA_0699, cdf:CD630_22060, pdc:CDIF630_02610, cdf:CD630_18060, pdc:CDIF630_01578, rhb:NY08_5174, pbor:BSF38_00473, prg:RB151_009590, cdf:CD630_08330